One subsystem of Path2Models BMID000000142774, a genome-scale metabolic model of Flexibacter litoralis (strain ATCC 23117 / DSM 6794 / NBRC 15988 / NCIMB 1366 / Sio-4): 2 reactions and 2 genes.
The model assigns no subsystems; reactions are grouped by the KEGG pathway of their KEGG reaction, so a group may be only a fragment of its pathway. Arrows are two-way because the pipeline did not curate directions.

1. L-Phenylalanine:2-oxoglutarate aminotransferase, EC 2.6.1.1, 2.6.1.24, 2.6.1.42, 2.6.1.5, 2.6.1.57, 2.6.1.58, 2.6.1.60, 2.6.1.7, 2.6.1.9
   2-oxoglutarate + L-phenylalanine <=> keto-phenylpyruvate + L-glutamate  (intracellular)
   Genes: Fleli_3882 or Fleli_0832

2. L-phenylalanine:pyruvate aminotransferase, EC 2.6.1.58
   pyruvate + L-phenylalanine <=> keto-phenylpyruvate + L-alanine zwitterion  (intracellular)
   Genes: Fleli_0832 or Fleli_3882

Genes: Fleli_3882, Fleli_0832

Subsystem: Tropane, piperidine and pyridine alkaloid biosynthesis